Pathway: Biosynthesis of secondary metabolites - Aureibacter tunicatorum (part 1 of 2)
KEGG pathway atk01110
Organism: Aureibacter tunicatorum (Prokaryotes > Bacteria > Bacteroidota > Aureibacter)
Genes are placed on KEGG's reference pathway by orthology. The organism may not use every step.
Class: Pathway map

## Valine/isoleucine biosynthesis, pyruvate => valine / 2-oxobutanoate => isoleucine (module M00019, complete in this genome)
1) Pyruvate <=> (S)-2-Acetolactate. (S)-2-Acetolactate + CO2 <=> 2 Pyruvate (R00226, EC 2.2.1.6). Catalysed by acetolactate synthase I/II/III large subunit: AUTU_08550, ilvB (AUTU_24640); acetolactate synthase I/III small subunit: ilvH (AUTU_24650).
2) (S)-2-Acetolactate <=> 3-Hydroxy-3-methyl-2-oxobutanoic acid (R05071, EC 1.1.1.86). Catalysed by ketol-acid reductoisomerase: ilvC (AUTU_23140).
3) 3-Hydroxy-3-methyl-2-oxobutanoic acid <=> (R)-2,3-Dihydroxy-3-methylbutanoate. (R)-2,3-Dihydroxy-3-methylbutanoate + NADP+ <=> 3-Hydroxy-3-methyl-2-oxobutanoic acid + NADPH + H+ (R04440, EC 1.1.1.86). Catalysed by ketol-acid reductoisomerase: ilvC.
Alternative to steps 2-3: (S)-2-Acetolactate => (R)-2,3-Dihydroxy-3-methylbutanoate. (R)-2,3-Dihydroxy-3-methylbutanoate + NADP+ <=> (S)-2-Acetolactate + NADPH + H+ (R04439, EC 1.1.1.86). Catalysed by ketol-acid reductoisomerase: ilvC.
4) (R)-2,3-Dihydroxy-3-methylbutanoate <=> 3-Methyl-2-oxobutanoic acid. (R)-2,3-Dihydroxy-3-methylbutanoate <=> 3-Methyl-2-oxobutanoic acid + H2O (R04441, EC 4.2.1.9). Catalysed by dihydroxy-acid dehydratase: ilvD (AUTU_24630).
5) 3-Methyl-2-oxobutanoic acid <=> L-Valine. L-Valine + 2-Oxoglutarate <=> 3-Methyl-2-oxobutanoic acid + L-Glutamate (R01214, EC 2.6.1.42). Catalysed by branched-chain amino acid aminotransferase: AUTU_09300.
6) New starting compound: 2-Oxobutanoate <=> (S)-2-Aceto-2-hydroxybutanoate. Pyruvate + 2-Oxobutanoate <=> (S)-2-Aceto-2-hydroxybutanoate + CO2 (R08648, EC 2.2.1.6). Catalysed by acetolactate synthase I/II/III large subunit: AUTU_08550, ilvB; acetolactate synthase I/III small subunit: ilvH.
7) (S)-2-Aceto-2-hydroxybutanoate <=> (R)-3-Hydroxy-3-methyl-2-oxopentanoate (R05069, EC 1.1.1.86). Catalysed by ketol-acid reductoisomerase: ilvC.
8) (R)-3-Hydroxy-3-methyl-2-oxopentanoate <=> (R)-2,3-Dihydroxy-3-methylpentanoate. (R)-2,3-Dihydroxy-3-methylpentanoate + NADP+ <=> (R)-3-Hydroxy-3-methyl-2-oxopentanoate + NADPH + H+ (R05068, EC 1.1.1.86). Catalysed by ketol-acid reductoisomerase: ilvC.
9) (R)-2,3-Dihydroxy-3-methylpentanoate <=> (S)-3-Methyl-2-oxopentanoic acid. (R)-2,3-Dihydroxy-3-methylpentanoate <=> (S)-3-Methyl-2-oxopentanoic acid + H2O (R05070, EC 4.2.1.9). Catalysed by dihydroxy-acid dehydratase: ilvD.
10) (S)-3-Methyl-2-oxopentanoic acid <=> L-Isoleucine. L-Isoleucine + 2-Oxoglutarate <=> (S)-3-Methyl-2-oxopentanoic acid + L-Glutamate (R02199, EC 2.6.1.42). Catalysed by branched-chain amino acid aminotransferase: AUTU_09300.

## Histidine biosynthesis, PRPP => histidine (module M00026, complete in this genome)
1) 5-Phospho-alpha-D-ribose 1-diphosphate <=> 1-(5-Phospho-D-ribosyl)-ATP. 1-(5-Phospho-D-ribosyl)-ATP + Diphosphate <=> ATP + 5-Phospho-alpha-D-ribose 1-diphosphate (R01071, EC 2.4.2.17). Catalysed by ATP phosphoribosyltransferase: hisG (AUTU_28040).
2) 1-(5-Phospho-D-ribosyl)-ATP <=> Phosphoribosyl-AMP. 1-(5-Phospho-D-ribosyl)-ATP + H2O <=> Phosphoribosyl-AMP + Diphosphate (R04035, EC 3.6.1.31). Catalysed by phosphoribosyl-AMP cyclohydrolase / phosphoribosyl-ATP pyrophosphohydrolase: hisI (AUTU_23530).
3) Phosphoribosyl-AMP <=> 5-(5-Phospho-D-ribosylaminoformimino)-1-(5-phosphoribosyl)-imidazole-4-carboxamide. Phosphoribosyl-AMP + H2O <=> 5-(5-Phospho-D-ribosylaminoformimino)-1-(5-phosphoribosyl)-imidazole-4-carboxamide (R04037, EC 3.5.4.19). Catalysed by phosphoribosyl-AMP cyclohydrolase: AUTU_29980; phosphoribosyl-AMP cyclohydrolase / phosphoribosyl-ATP pyrophosphohydrolase: hisI.
4) 5-(5-Phospho-D-ribosylaminoformimino)-1-(5-phosphoribosyl)-imidazole-4-carboxamide <=> N-(5'-Phospho-D-1'-ribulosylformimino)-5-amino-1-(5''-phospho-D-ribosyl)-4-imidazolecarboxamide (R04640, EC 5.3.1.16). Catalysed by phosphoribosylformimino-5-aminoimidazole carboxamide ribotide isomerase: hisA_1 (AUTU_23550), hisA_2 (AUTU_39540).
5) N-(5'-Phospho-D-1'-ribulosylformimino)-5-amino-1-(5''-phospho-D-ribosyl)-4-imidazolecarboxamide <=> D-erythro-1-(Imidazol-4-yl)glycerol 3-phosphate. N-(5'-Phospho-D-1'-ribulosylformimino)-5-amino-1-(5''-phospho-D-ribosyl)-4-imidazolecarboxamide + L-Glutamine <=> D-erythro-1-(Imidazol-4-yl)glycerol 3-phosphate + 1-(5'-Phosphoribosyl)-5-amino-4-imidazolecarboxamide + L-Glutamate (R04558, EC 4.3.2.10). Catalysed by imidazole glycerol-phosphate synthase subunit HisF: hisF (AUTU_23540); imidazole glycerol-phosphate synthase subunit HisH: hisH (AUTU_23560).
6) D-erythro-1-(Imidazol-4-yl)glycerol 3-phosphate <=> 3-(Imidazol-4-yl)-2-oxopropyl phosphate. D-erythro-1-(Imidazol-4-yl)glycerol 3-phosphate <=> 3-(Imidazol-4-yl)-2-oxopropyl phosphate + H2O (R03457, EC 4.2.1.19). Catalysed by imidazoleglycerol-phosphate dehydratase / histidinol-phosphatase: hisB (AUTU_28070).
7) 3-(Imidazol-4-yl)-2-oxopropyl phosphate <=> L-Histidinol phosphate. L-Histidinol phosphate + 2-Oxoglutarate <=> 3-(Imidazol-4-yl)-2-oxopropyl phosphate + L-Glutamate (R03243, EC 2.6.1.9). Catalysed by histidinol-phosphate aminotransferase: hisC (AUTU_28060).
8) L-Histidinol phosphate <=> L-Histidinol. L-Histidinol phosphate + H2O <=> L-Histidinol + Orthophosphate (R03013, EC 3.1.3.15). Catalysed by imidazoleglycerol-phosphate dehydratase / histidinol-phosphatase: hisB; histidinol-phosphatase (PHP family): AUTU_47970.
9) L-Histidinol <=> L-Histidinal. L-Histidinol + NAD+ <=> L-Histidinal + NADH + H+ (R03012, EC 1.1.1.23). Catalysed by histidinol dehydrogenase: hisD (AUTU_28050).
10) L-Histidinal <=> L-Histidine. L-Histidinal + H2O + NAD+ <=> L-Histidine + NADH + H+ (R01163, EC 1.1.1.23). Catalysed by histidinol dehydrogenase: hisD.

## C5 isoprenoid biosynthesis, non-mevalonate pathway (module M00096, complete in this genome)
1) D-Glyceraldehyde 3-phosphate + Pyruvate <=> 1-Deoxy-D-xylulose 5-phosphate. Pyruvate + D-Glyceraldehyde 3-phosphate <=> 1-Deoxy-D-xylulose 5-phosphate + CO2 (R05636, EC 2.2.1.7). Catalysed by 1-deoxy-D-xylulose-5-phosphate synthase: dxs (AUTU_16370).
2) 1-Deoxy-D-xylulose 5-phosphate <=> 2-C-Methyl-D-erythritol 4-phosphate. 2-C-Methyl-D-erythritol 4-phosphate + NADP+ <=> 1-Deoxy-D-xylulose 5-phosphate + NADPH + H+ (R05688, EC 1.1.1.267). Catalysed by 1-deoxy-D-xylulose-5-phosphate reductoisomerase: dxr (AUTU_25950).
3) 2-C-Methyl-D-erythritol 4-phosphate <=> 4-(Cytidine 5'-diphospho)-2-C-methyl-D-erythritol. 2-C-Methyl-D-erythritol 4-phosphate + CTP <=> 4-(Cytidine 5'-diphospho)-2-C-methyl-D-erythritol + Diphosphate (R05633, EC 2.7.7.60). Catalysed by 2-C-methyl-D-erythritol 4-phosphate cytidylyltransferase: ispD (AUTU_34110).
4) 4-(Cytidine 5'-diphospho)-2-C-methyl-D-erythritol <=> 2-Phospho-4-(cytidine 5'-diphospho)-2-C-methyl-D-erythritol. 4-(Cytidine 5'-diphospho)-2-C-methyl-D-erythritol + ATP <=> 2-Phospho-4-(cytidine 5'-diphospho)-2-C-methyl-D-erythritol + ADP (R05634, EC 2.7.1.148). Catalysed by 4-diphosphocytidyl-2-C-methyl-D-erythritol kinase: ispE (AUTU_35740).
5) 2-Phospho-4-(cytidine 5'-diphospho)-2-C-methyl-D-erythritol <=> 2-C-Methyl-D-erythritol 2,4-cyclodiphosphate. 2-Phospho-4-(cytidine 5'-diphospho)-2-C-methyl-D-erythritol <=> 2-C-Methyl-D-erythritol 2,4-cyclodiphosphate + CMP (R05637, EC 4.6.1.12). Catalysed by 2-C-methyl-D-erythritol 2,4-cyclodiphosphate synthase: ispF (AUTU_05700).
6) 2-C-Methyl-D-erythritol 2,4-cyclodiphosphate <=> 1-Hydroxy-2-methyl-2-butenyl 4-diphosphate. 2-C-Methyl-D-erythritol 2,4-cyclodiphosphate + 2 Reduced ferredoxin <=> 1-Hydroxy-2-methyl-2-butenyl 4-diphosphate + H2O + 2 Oxidized ferredoxin (R08689, EC 1.17.7.1). Catalysed by (E)-4-hydroxy-3-methylbut-2-enyl-diphosphate synthase: ispG (AUTU_25460). Alternatively: 1-Hydroxy-2-methyl-2-butenyl 4-diphosphate + H2O + Oxidized flavodoxin <=> 2-C-Methyl-D-erythritol 2,4-cyclodiphosphate + Reduced flavodoxin (R10859, EC 1.17.7.3). Catalysed by (E)-4-hydroxy-3-methylbut-2-enyl-diphosphate synthase: ispG.
7) 1-Hydroxy-2-methyl-2-butenyl 4-diphosphate <=> Isopentenyl diphosphate. 1-Hydroxy-2-methyl-2-butenyl 4-diphosphate + 2 Reduced ferredoxin + 2 H+ <=> Isopentenyl diphosphate + 2 Oxidized ferredoxin + H2O (R05884, EC 1.17.7.4). Catalysed by 4-hydroxy-3-methylbut-2-en-1-yl diphosphate reductase: ispH (AUTU_33870).
8) Isopentenyl diphosphate <=> Dimethylallyl diphosphate (R01123, EC 5.3.3.2). Catalysed by isopentenyl-diphosphate Delta-isomerase: idi (AUTU_05950).

## Lysine biosynthesis, DAP aminotransferase pathway, aspartate => lysine (module M00527, complete in this genome)
1) L-Aspartate <=> 4-Phospho-L-aspartate. ATP + L-Aspartate <=> ADP + 4-Phospho-L-aspartate (R00480, EC 2.7.2.4). Catalysed by aspartate kinase: AUTU_37930; bifunctional aspartokinase / homoserine dehydrogenase 1: thrA (AUTU_38200).
2) 4-Phospho-L-aspartate <=> L-Aspartate 4-semialdehyde. L-Aspartate 4-semialdehyde + Orthophosphate + NADP+ <=> 4-Phospho-L-aspartate + NADPH + H+ (R02291, EC 1.2.1.11). Catalysed by aspartate-semialdehyde dehydrogenase: asd (AUTU_04600).
3) L-Aspartate 4-semialdehyde <=> (2S,4S)-4-Hydroxy-2,3,4,5-tetrahydrodipicolinate. L-Aspartate 4-semialdehyde + Pyruvate <=> (2S,4S)-4-Hydroxy-2,3,4,5-tetrahydrodipicolinate + H2O (R10147, EC 4.3.3.7). Catalysed by 4-hydroxy-tetrahydrodipicolinate synthase: dapA (AUTU_11630).
4) (2S,4S)-4-Hydroxy-2,3,4,5-tetrahydrodipicolinate <=> 2,3,4,5-Tetrahydrodipicolinate. 2,3,4,5-Tetrahydrodipicolinate + NAD+ + H2O <=> (2S,4S)-4-Hydroxy-2,3,4,5-tetrahydrodipicolinate + NADH + H+ (R04198, EC 1.17.1.8). Catalysed by 4-hydroxy-tetrahydrodipicolinate reductase: dapB (AUTU_17990). Alternatively: 2,3,4,5-Tetrahydrodipicolinate + NADP+ + H2O <=> (2S,4S)-4-Hydroxy-2,3,4,5-tetrahydrodipicolinate + NADPH + H+ (R04199, EC 1.17.1.8). Catalysed by 4-hydroxy-tetrahydrodipicolinate reductase: dapB.
5) 2,3,4,5-Tetrahydrodipicolinate <=> LL-2,6-Diaminoheptanedioate. LL-2,6-Diaminoheptanedioate + 2-Oxoglutarate <=> 2,3,4,5-Tetrahydrodipicolinate + L-Glutamate + H2O (R07613, EC 2.6.1.83). Catalysed by LL-diaminopimelate aminotransferase: AUTU_17390.
6) LL-2,6-Diaminoheptanedioate <=> meso-2,6-Diaminoheptanedioate (R02735, EC 5.1.1.7). Catalysed by diaminopimelate epimerase: dapF (AUTU_01230).
7) meso-2,6-Diaminoheptanedioate <=> L-Lysine. meso-2,6-Diaminoheptanedioate <=> L-Lysine + CO2 (R00451, EC 4.1.1.20). Catalysed by diaminopimelate decarboxylase: AUTU_39490, AUTU_47560.

## Tryptophan biosynthesis, chorismate => tryptophan (module M00023, complete in this genome)
1) Chorismate <=> Anthranilate. Chorismate + Ammonia <=> Anthranilate + Pyruvate + H2O (R00985, EC 4.1.3.27). Catalysed by anthranilate synthase component I: trpE (AUTU_23640); anthranilate synthase component II: AUTU_05820, pabA (AUTU_23630). Alternatively: Chorismate + L-Glutamine <=> Anthranilate + Pyruvate + L-Glutamate (R00986, EC 4.1.3.27). Catalysed by anthranilate synthase component I: trpE; anthranilate synthase component II: AUTU_05820, pabA.
2) Anthranilate <=> N-(5-Phospho-D-ribosyl)anthranilate. N-(5-Phospho-D-ribosyl)anthranilate + Diphosphate <=> Anthranilate + 5-Phospho-alpha-D-ribose 1-diphosphate (R01073, EC 2.4.2.18). Catalysed by anthranilate phosphoribosyltransferase: trpD (AUTU_23620).
3) N-(5-Phospho-D-ribosyl)anthranilate <=> 1-(2-Carboxyphenylamino)-1-deoxy-D-ribulose 5-phosphate (R03509, EC 5.3.1.24). Catalysed by phosphoribosylanthranilate isomerase: AUTU_16860, trpF (AUTU_23600).
4) 1-(2-Carboxyphenylamino)-1-deoxy-D-ribulose 5-phosphate <=> Indoleglycerol phosphate. 1-(2-Carboxyphenylamino)-1-deoxy-D-ribulose 5-phosphate <=> Indoleglycerol phosphate + CO2 + H2O (R03508, EC 4.1.1.48). Catalysed by indole-3-glycerol phosphate synthase: trpC (AUTU_23610).
5) Indoleglycerol phosphate <=> L-Tryptophan. L-Serine + Indoleglycerol phosphate <=> L-Tryptophan + D-Glyceraldehyde 3-phosphate + H2O (R02722, EC 4.2.1.20). Catalysed by tryptophan synthase alpha chain: trpA (AUTU_23580); tryptophan synthase beta chain: trpB (AUTU_23590), trpB2 (AUTU_35020).

## Threonine biosynthesis, aspartate => homoserine => threonine (module M00018, complete in this genome)
1) L-Aspartate <=> 4-Phospho-L-aspartate. Reaction R00480 (AUTU_37930, thrA), as in step 1 of module M00527.
2) 4-Phospho-L-aspartate <=> L-Aspartate 4-semialdehyde. Reaction R02291 (asd), as in step 2 of module M00527.
3) L-Aspartate 4-semialdehyde <=> L-Homoserine. L-Homoserine + NAD+ <=> L-Aspartate 4-semialdehyde + NADH + H+ (R01773, EC 1.1.1.3). Catalysed by bifunctional aspartokinase / homoserine dehydrogenase 1: thrA. Alternatively: L-Homoserine + NADP+ <=> L-Aspartate 4-semialdehyde + NADPH + H+ (R01775, EC 1.1.1.3). Catalysed by bifunctional aspartokinase / homoserine dehydrogenase 1: thrA.
4) L-Homoserine <=> O-Phospho-L-homoserine. ATP + L-Homoserine <=> ADP + O-Phospho-L-homoserine (R01771, EC 2.7.1.39). Catalysed by homoserine kinase: thrB_1 (AUTU_38210); homoserine kinase type II: thrB_2 (AUTU_47570).
5) O-Phospho-L-homoserine <=> L-Threonine. O-Phospho-L-homoserine + H2O <=> L-Threonine + Orthophosphate (R01466, EC 4.2.3.1). Catalysed by threonine synthase: AUTU_38220.

## Leucine biosynthesis, 2-oxoisovalerate => 2-oxoisocaproate (module M00432, complete in this genome)
1) 3-Methyl-2-oxobutanoic acid + Acetyl-CoA <=> alpha-Isopropylmalate. alpha-Isopropylmalate + CoA <=> Acetyl-CoA + 3-Methyl-2-oxobutanoic acid + H2O (R01213, EC 2.3.3.13). Catalysed by 2-isopropylmalate synthase: leuA (AUTU_02120).
2) alpha-Isopropylmalate <=> (2R,3S)-3-Isopropylmalate. alpha-Isopropylmalate <=> 2-Isopropylmaleate + H2O (R03968, EC 4.2.1.33). Catalysed by 3-isopropylmalate/(R)-2-methylmalate dehydratase large subunit: leuC (AUTU_02130); 3-isopropylmalate/(R)-2-methylmalate dehydratase small subunit: AUTU_02140. Then: (2R,3S)-3-Isopropylmalate <=> 2-Isopropylmaleate + H2O (R04001, EC 4.2.1.33). Catalysed by 3-isopropylmalate/(R)-2-methylmalate dehydratase large subunit: leuC; 3-isopropylmalate/(R)-2-methylmalate dehydratase small subunit: AUTU_02140.
3) (2R,3S)-3-Isopropylmalate => 4-Methyl-2-oxopentanoate. (2R,3S)-3-Isopropylmalate + NAD+ <=> (2S)-2-Isopropyl-3-oxosuccinate + NADH + H+ (R04426, EC 1.1.1.85). Catalysed by 3-isopropylmalate dehydrogenase: leuB_1 (AUTU_02150). Then: 4-Methyl-2-oxopentanoate + CO2 <=> (2S)-2-Isopropyl-3-oxosuccinate (R01652). Non-enzymatic.

## dTDP-L-Rha biosynthesis, Glc-1P => dTDP-L-Rha (module M00793, complete in this genome)
1) D-Glucose 1-phosphate <=> dTDP-glucose. dTTP + D-Glucose 1-phosphate <=> Diphosphate + dTDP-glucose (R02328, EC 2.7.7.24). Catalysed by glucose-1-phosphate thymidylyltransferase: AUTU_02430, rfbA (AUTU_06050).
2) dTDP-glucose <=> dTDP-4-oxo-6-deoxy-D-glucose. dTDP-glucose <=> dTDP-4-oxo-6-deoxy-D-glucose + H2O (R06513, EC 4.2.1.46). Catalysed by dTDP-glucose 4,6-dehydratase: rfbB (AUTU_06060), AUTU_06070.
3) dTDP-4-oxo-6-deoxy-D-glucose <=> dTDP-4-dehydro-beta-L-rhamnose (R06514, EC 5.1.3.13). Catalysed by dTDP-4-dehydrorhamnose 3,5-epimerase: AUTU_35240.
4) dTDP-4-dehydro-beta-L-rhamnose <=> dTDP-L-rhamnose. dTDP-L-rhamnose + NADP+ <=> dTDP-4-dehydro-beta-L-rhamnose + NADPH + H+ (R02777, EC 1.1.1.133). Catalysed by dTDP-4-dehydrorhamnose reductase: AUTU_08330.

## C10-C20 isoprenoid biosynthesis, bacteria (module M00364, complete in this genome)
1) Dimethylallyl diphosphate + Isopentenyl diphosphate <=> Geranyl diphosphate. Dimethylallyl diphosphate + Isopentenyl diphosphate <=> Diphosphate + Geranyl diphosphate (R01658, EC 2.5.1.1). Catalysed by geranylgeranyl diphosphate synthase, type II: AUTU_08530.
2) Geranyl diphosphate + Isopentenyl diphosphate <=> trans,trans-Farnesyl diphosphate. Geranyl diphosphate + Isopentenyl diphosphate <=> Diphosphate + trans,trans-Farnesyl diphosphate (R02003, EC 2.5.1.10). Catalysed by geranylgeranyl diphosphate synthase, type II: AUTU_08530.
3) trans,trans-Farnesyl diphosphate + Isopentenyl diphosphate <=> Geranylgeranyl diphosphate. trans,trans-Farnesyl diphosphate + Isopentenyl diphosphate <=> Diphosphate + Geranylgeranyl diphosphate (R02061, EC 2.5.1.29). Catalysed by geranylgeranyl diphosphate synthase, type II: AUTU_08530.

## Cysteine biosynthesis, serine => cysteine (module M00021, complete in this genome)
1) L-Serine <=> O-Acetyl-L-serine. L-Serine + Acetyl-CoA <=> O-Acetyl-L-serine + CoA (R00586, EC 2.3.1.30). Catalysed by serine O-acetyltransferase: AUTU_34460, AUTU_38810.
2) O-Acetyl-L-serine + Hydrogen sulfide <=> L-Cysteine. O-Acetyl-L-serine + Hydrogen sulfide <=> L-Cysteine + Acetate (R00897, EC 2.5.1.47). Catalysed by cysteine synthase: cysK (AUTU_00340).

## Heme biosynthesis, plants and bacteria, glutamate => heme (module M00121, partly present)
1) L-Glutamate <=> L-Glutamyl-tRNA(Glu). tRNA(Glu) + L-Glutamate + ATP <=> L-Glutamyl-tRNA(Glu) + Diphosphate + AMP (R05578, EC 6.1.1.17). Catalysed by glutamyl-tRNA synthetase: gltX (AUTU_01250).
2) L-Glutamyl-tRNA(Glu) <=> (S)-4-Amino-5-oxopentanoate. L-Glutamyl-tRNA(Glu) + NADPH + H+ <=> (S)-4-Amino-5-oxopentanoate + tRNA(Glu) + NADP+ (R04109, EC 1.2.1.70). Catalysed by glutamyl-tRNA reductase: hemA (AUTU_37560).
3) (S)-4-Amino-5-oxopentanoate <=> 5-Aminolevulinate. 5-Aminolevulinate <=> (S)-4-Amino-5-oxopentanoate (R02272, EC 5.4.3.8). Catalysed by glutamate-1-semialdehyde 2,1-aminomutase: hemL (AUTU_27050).
4) 5-Aminolevulinate <=> Porphobilinogen. 2 5-Aminolevulinate <=> Porphobilinogen + 2 H2O (R00036, EC 4.2.1.24). Catalysed by porphobilinogen synthase: hemB (AUTU_06450).
5) Porphobilinogen <=> Hydroxymethylbilane. 4 Porphobilinogen + H2O <=> Hydroxymethylbilane + 4 Ammonia (R00084, EC 2.5.1.61). Catalysed by hydroxymethylbilane synthase: hemC (AUTU_35140).
6) Hydroxymethylbilane <=> Uroporphyrinogen III. Hydroxymethylbilane <=> Uroporphyrinogen III + H2O (R03165, EC 4.2.1.75). Catalysed by uroporphyrinogen-III synthase: AUTU_36840.
7) Uroporphyrinogen III <=> Coproporphyrinogen III. Uroporphyrinogen III <=> Coproporphyrinogen III + 4 CO2 (R03197, EC 4.1.1.37). Catalysed by uroporphyrinogen decarboxylase: hemE (AUTU_10560).
8) Coproporphyrinogen III <=> Protoporphyrinogen IX. Coproporphyrinogen III + Oxygen <=> Protoporphyrinogen IX + 2 CO2 + 2 H2O (R03220, EC 1.3.3.3). Catalysed by coproporphyrinogen III oxidase: hemF (AUTU_16770). Alternatively: Coproporphyrinogen III + 2 S-Adenosyl-L-methionine <=> Protoporphyrinogen IX + 2 CO2 + 2 L-Methionine + 2 5'-Deoxyadenosine (R06895, EC 1.3.98.3). Catalysed by oxygen-independent coproporphyrinogen III oxidase: AUTU_18270, hemN (AUTU_32380).
9) Protoporphyrinogen IX => Protoporphyrin. Reaction R03222 or R09489 or R12605. No gene is listed for this step.
10) Protoporphyrin <=> Heme. Protoporphyrin + Fe2+ <=> Heme + 2 H+ (R00310, EC 4.98.1.1). Catalysed by protoporphyrin/coproporphyrin ferrochelatase: hemH (AUTU_37250).

## Riboflavin biosynthesis, plants and bacteria, GTP => riboflavin/FMN/FAD (module M00125, partly present)
1) GTP <=> 2,5-Diamino-6-(5-phospho-D-ribosylamino)pyrimidin-4(3H)-one. GTP + 4 H2O <=> Formate + 2,5-Diamino-6-(5-phospho-D-ribosylamino)pyrimidin-4(3H)-one + 2 Orthophosphate (R00425, EC 3.5.4.25). Catalysed by 3,4-dihydroxy 2-butanone 4-phosphate synthase / GTP cyclohydrolase II: ribBA (AUTU_24690).
2) 2,5-Diamino-6-(5-phospho-D-ribosylamino)pyrimidin-4(3H)-one <=> 5-Amino-6-(5'-phosphoribosylamino)uracil. 2,5-Diamino-6-(5-phospho-D-ribosylamino)pyrimidin-4(3H)-one + H2O <=> 5-Amino-6-(5'-phosphoribosylamino)uracil + Ammonia (R03459, EC 3.5.4.26). Catalysed by diaminohydroxyphosphoribosylaminopyrimidine deaminase / 5-amino-6-(5-phosphoribosylamino)uracil reductase: ribD (AUTU_33780).
3) 5-Amino-6-(5'-phosphoribosylamino)uracil <=> 5-Amino-6-(5'-phospho-D-ribitylamino)uracil. 5-Amino-6-(5'-phospho-D-ribitylamino)uracil + NADP+ <=> 5-Amino-6-(5'-phosphoribosylamino)uracil + NADPH + H+ (R03458, EC 1.1.1.193). Catalysed by diaminohydroxyphosphoribosylaminopyrimidine deaminase / 5-amino-6-(5-phosphoribosylamino)uracil reductase: ribD.
4) 5-Amino-6-(5'-phospho-D-ribitylamino)uracil <=> 5-Amino-6-(1-D-ribitylamino)uracil. Reaction R07280. No gene is listed for this step.
5) New starting compound: D-Ribulose 5-phosphate <=> L-3,4-Dihydroxybutan-2-one 4-phosphate. D-Ribulose 5-phosphate <=> L-3,4-Dihydroxybutan-2-one 4-phosphate + Formate (R07281, EC 4.1.99.12). Catalysed by 3,4-dihydroxy 2-butanone 4-phosphate synthase: ribB (AUTU_27830); 3,4-dihydroxy 2-butanone 4-phosphate synthase / GTP cyclohydrolase II: ribBA.
6) 5-Amino-6-(1-D-ribitylamino)uracil + L-3,4-Dihydroxybutan-2-one 4-phosphate <=> 6,7-Dimethyl-8-(D-ribityl)lumazine. 5-Amino-6-(1-D-ribitylamino)uracil + L-3,4-Dihydroxybutan-2-one 4-phosphate <=> 6,7-Dimethyl-8-(D-ribityl)lumazine + 2 H2O + Orthophosphate (R04457, EC 2.5.1.78). Catalysed by 6,7-dimethyl-8-ribityllumazine synthase: ribH (AUTU_37920).
7) 6,7-Dimethyl-8-(D-ribityl)lumazine <=> Riboflavin. 2 6,7-Dimethyl-8-(D-ribityl)lumazine <=> Riboflavin + 5-Amino-6-(1-D-ribitylamino)uracil (R00066, EC 2.5.1.9). Catalysed by riboflavin synthase: ribE (AUTU_02180).
8) Riboflavin <=> FMN. ATP + Riboflavin <=> ADP + FMN (R00549, EC 2.7.1.26). Catalysed by riboflavin kinase / FMN adenylyltransferase: ribF (AUTU_18090).
9) FMN <=> FAD. ATP + FMN <=> Diphosphate + FAD (R00161, EC 2.7.7.2). Catalysed by riboflavin kinase / FMN adenylyltransferase: ribF.

## Menaquinone biosynthesis, chorismate (+ polyprenyl-PP) => menaquinol (module M00116, partly present)
1) Chorismate <=> Isochorismate (R01717, EC 5.4.4.2). Catalysed by isochorismate synthase: AUTU_24850.
2) Isochorismate <=> 2-Succinyl-5-enolpyruvyl-6-hydroxy-3-cyclohexene-1-carboxylate. Isochorismate + 2-Oxoglutarate <=> 2-Succinyl-5-enolpyruvyl-6-hydroxy-3-cyclohexene-1-carboxylate + CO2 (R08165, EC 2.2.1.9). Catalysed by 2-succinyl-5-enolpyruvyl-6-hydroxy-3-cyclohexene-1-carboxylate synthase: menD (AUTU_21170).
3) 2-Succinyl-5-enolpyruvyl-6-hydroxy-3-cyclohexene-1-carboxylate <=> (1R,6R)-6-Hydroxy-2-succinylcyclohexa-2,4-diene-1-carboxylate. Reaction R08166. No gene is listed for this step.
4) (1R,6R)-6-Hydroxy-2-succinylcyclohexa-2,4-diene-1-carboxylate <=> 2-Succinylbenzoate. 2-Succinylbenzoate + H2O <=> (1R,6R)-6-Hydroxy-2-succinylcyclohexa-2,4-diene-1-carboxylate (R04031, EC 4.2.1.113). Catalysed by o-succinylbenzoate synthase: menC (AUTU_17450).
5) 2-Succinylbenzoate <=> 2-Succinylbenzoyl-CoA. ATP + 2-Succinylbenzoate + CoA <=> AMP + Diphosphate + 2-Succinylbenzoyl-CoA (R04030, EC 6.2.1.26). Catalysed by o-succinylbenzoate---CoA ligase: menE (AUTU_18490).
6) 2-Succinylbenzoyl-CoA <=> 1,4-Dihydroxy-2-naphthoyl-CoA. 2-Succinylbenzoyl-CoA <=> 1,4-Dihydroxy-2-naphthoyl-CoA + H2O (R07263, EC 4.1.3.36). Catalysed by naphthoate synthase: menB (AUTU_14100).
7) 1,4-Dihydroxy-2-naphthoyl-CoA <=> 1,4-Dihydroxy-2-naphthoate. 1,4-Dihydroxy-2-naphthoyl-CoA + H2O <=> 1,4-Dihydroxy-2-naphthoate + CoA (R07262, EC 3.1.2.28). Catalysed by 1,4-dihydroxy-2-naphthoyl-CoA hydrolase: AUTU_24840.
8) 1,4-Dihydroxy-2-naphthoate + all-trans-Polyprenyl diphosphate <=> Demethylmenaquinol. all-trans-Polyprenyl diphosphate + 1,4-Dihydroxy-2-naphthoate <=> Demethylmenaquinol + Diphosphate + CO2 (R10757, EC 2.5.1.74). Catalysed by 1,4-dihydroxy-2-naphthoate polyprenyltransferase: menA (AUTU_11670).
9) Demethylmenaquinol <=> Menaquinol. Demethylmenaquinol + S-Adenosyl-L-methionine <=> Menaquinol + S-Adenosyl-L-homocysteine (R09736, EC 2.1.1.163). Catalysed by demethylmenaquinone methyltransferase / 2-methoxy-6-polyprenyl-1,4-benzoquinol methylase: menG (AUTU_06940).

## Siroheme biosynthesis, glutamyl-tRNA => siroheme (module M00846, partly present)
1) L-Glutamyl-tRNA(Glu) <=> (S)-4-Amino-5-oxopentanoate. Reaction R04109 (hemA), as in step 2 of module M00121.
2) (S)-4-Amino-5-oxopentanoate <=> 5-Aminolevulinate. Reaction R02272 (hemL), as in step 3 of module M00121.
3) 5-Aminolevulinate <=> Porphobilinogen. Reaction R00036 (hemB), as in step 4 of module M00121.
4) Porphobilinogen <=> Hydroxymethylbilane. Reaction R00084 (hemC), as in step 5 of module M00121.
5) Hydroxymethylbilane <=> Uroporphyrinogen III. Reaction R03165 (AUTU_36840), as in step 6 of module M00121.
6) Uroporphyrinogen III <=> Precorrin 2. 2 S-Adenosyl-L-methionine + Uroporphyrinogen III <=> 2 S-Adenosyl-L-homocysteine + Precorrin 2 (R03194, EC 2.1.1.107). Catalysed by uroporphyrin-III C-methyltransferase: AUTU_47360.
7) Precorrin 2 <=> Sirohydrochlorin. Precorrin 2 + NAD+ <=> Sirohydrochlorin + NADH + H+ (R03947, EC 1.3.1.76). Catalysed by precorrin-2 dehydrogenase: cysG (AUTU_47370).
8) Sirohydrochlorin <=> Siroheme. Reaction R02864. No gene is listed for this step.

## Shikimate pathway, phosphoenolpyruvate + erythrose-4P => chorismate (module M00022, partly present)
1) Phosphoenolpyruvate + D-Erythrose 4-phosphate <=> 2-Dehydro-3-deoxy-D-arabino-heptonate 7-phosphate. Phosphoenolpyruvate + D-Erythrose 4-phosphate + H2O <=> 2-Dehydro-3-deoxy-D-arabino-heptonate 7-phosphate + Orthophosphate (R01826, EC 2.5.1.54). Catalysed by 3-deoxy-7-phosphoheptulonate synthase: aroF1 (AUTU_23570).
2) 2-Dehydro-3-deoxy-D-arabino-heptonate 7-phosphate <=> 3-Dehydroquinate. 2-Dehydro-3-deoxy-D-arabino-heptonate 7-phosphate <=> 3-Dehydroquinate + Orthophosphate (R03083, EC 4.2.3.4). Catalysed by 3-dehydroquinate synthase: aroB_1 (AUTU_15130), aroB_2 (AUTU_40280).
3) 3-Dehydroquinate <=> 3-Dehydroshikimate. 3-Dehydroquinate <=> 3-Dehydroshikimate + H2O (R03084, EC 4.2.1.10). Catalysed by 3-dehydroquinate dehydratase II: aroQ (AUTU_25380).
4) 3-Dehydroshikimate <=> Shikimate. Reaction R02413. No gene is listed for this step.
5) Shikimate <=> Shikimate 3-phosphate. ATP + Shikimate <=> ADP + Shikimate 3-phosphate (R02412, EC 2.7.1.71). Catalysed by shikimate kinase: aroK (AUTU_03640).
6) Shikimate 3-phosphate <=> 5-O-(1-Carboxyvinyl)-3-phosphoshikimate. Phosphoenolpyruvate + Shikimate 3-phosphate <=> Orthophosphate + 5-O-(1-Carboxyvinyl)-3-phosphoshikimate (R03460, EC 2.5.1.19). Catalysed by 3-phosphoshikimate 1-carboxyvinyltransferase: aroA (AUTU_16080).
7) 5-O-(1-Carboxyvinyl)-3-phosphoshikimate <=> Chorismate. 5-O-(1-Carboxyvinyl)-3-phosphoshikimate <=> Chorismate + Orthophosphate (R01714, EC 4.2.3.5). Catalysed by chorismate synthase: aroC (AUTU_28630).

## Glyoxylate cycle (module M00012, partly present)
1) Acetyl-CoA + Oxaloacetate <=> Citrate. Citrate + CoA <=> Acetyl-CoA + H2O + Oxaloacetate (R00351, EC 2.3.3.1). Catalysed by citrate synthase: gltA (AUTU_15300).
2) Citrate <=> cis-Aconitate. Citrate <=> cis-Aconitate + H2O (R01325, EC 4.2.1.3). Catalysed by aconitate hydratase: AUTU_15450, acnA (AUTU_25800).
3) cis-Aconitate <=> Isocitrate. Isocitrate <=> cis-Aconitate + H2O (R01900, EC 4.2.1.3). Catalysed by aconitate hydratase: AUTU_15450, acnA.
4) Isocitrate <=> Glyoxylate. Reaction R00479. No gene is listed for this step.
5) Acetyl-CoA + Glyoxylate => (S)-Malate. Reaction R00472 or R00473 then R10612. No gene is listed for this step.
6) (S)-Malate <=> Oxaloacetate. (S)-Malate + NAD+ <=> Oxaloacetate + NADH + H+ (R00342, EC 1.1.1.37). Catalysed by malate dehydrogenase: mdh (AUTU_00980).

## Pantothenate biosynthesis, valine/L-aspartate => pantothenate (module M00119, partly present)
1) L-Valine <=> 3-Methyl-2-oxobutanoic acid. Reaction R01214 (AUTU_09300), as in step 5 of module M00019.
2) 3-Methyl-2-oxobutanoic acid <=> 2-Dehydropantoate. 5,10-Methylenetetrahydrofolate + 3-Methyl-2-oxobutanoic acid + H2O <=> Tetrahydrofolate + 2-Dehydropantoate (R01226, EC 2.1.2.11). Catalysed by 3-methyl-2-oxobutanoate hydroxymethyltransferase: panB_1 (AUTU_01950), panB_2 (AUTU_34860).
3) 2-Dehydropantoate <=> (R)-Pantoate. Reaction R02472. No gene is listed for this step.
4) New starting compound: L-Aspartate <=> beta-Alanine. L-Aspartate <=> beta-Alanine + CO2 (R00489, EC 4.1.1.11, 4.1.1.15). Catalysed by aspartate 1-decarboxylase: panD (AUTU_38140); glutamate decarboxylase: gadB (AUTU_45730).
5) (R)-Pantoate + beta-Alanine <=> Pantothenate. ATP + (R)-Pantoate + beta-Alanine <=> AMP + Diphosphate + Pantothenate (R02473, EC 6.3.2.1). Catalysed by pantoate--beta-alanine ligase: panC (AUTU_38130).

## Ornithine-ammonia cycle (module M00978, partly present)
1) Ammonia <=> L-Glutamine. ATP + L-Glutamate + Ammonia <=> ADP + Orthophosphate + L-Glutamine (R00253, EC 6.3.1.2). Catalysed by glutamine synthetase: glnA (AUTU_21580).
2) L-Glutamine <=> Carbamoyl phosphate. 2 ATP + L-Glutamine + HCO3- + H2O <=> 2 ADP + Orthophosphate + L-Glutamate + Carbamoyl phosphate (R00575, EC 6.3.5.5). Catalysed by carbamoyl-phosphate synthase large subunit: carB (AUTU_36430); carbamoyl-phosphate synthase small subunit: carA (AUTU_05060).
3) Carbamoyl phosphate <=> L-Citrulline. Reaction R01398. No gene is listed for this step.
4) L-Citrulline <=> N-(L-Arginino)succinate. ATP + L-Citrulline + L-Aspartate <=> AMP + Diphosphate + N-(L-Arginino)succinate (R01954, EC 6.3.4.5). Catalysed by argininosuccinate synthase: AUTU_17150.
5) N-(L-Arginino)succinate <=> L-Arginine. N-(L-Arginino)succinate <=> Fumarate + L-Arginine (R01086, EC 4.3.2.1). Catalysed by argininosuccinate lyase: argH (AUTU_17090).
6) L-Arginine <=> CO2 + Ammonia. Reaction R13308. No gene is listed for this step.

## Phenylalanine biosynthesis, chorismate => phenylpyruvate => phenylalanine (module M00024, partly present)
1) Chorismate <=> Prephenate (R01715, EC 5.4.99.5). Catalysed by chorismate mutase: AUTU_15140; chorismate mutase / prephenate dehydratase: pheA (AUTU_38230).
2) Prephenate <=> Phenylpyruvate. Prephenate <=> Phenylpyruvate + H2O + CO2 (R01373, EC 4.2.1.51). Catalysed by chorismate mutase / prephenate dehydratase: pheA.
3) Phenylpyruvate <=> L-Phenylalanine. L-Phenylalanine + 2-Oxoglutarate <=> Phenylpyruvate + L-Glutamate (R00694, EC 2.6.1.1, 2.6.1.9). Catalysed by aspartate aminotransferase: AUTU_02810; histidinol-phosphate aminotransferase: hisC.

## Trehalose biosynthesis, D-glucose-1P => trehalose (module M00565, partly present)
1) D-Glucose 1-phosphate <=> ADP-glucose. Reaction R00948. No gene is listed for this step.
2) ADP-glucose <=> Amylose. ADP-glucose + Amylose <=> ADP + Amylose (R02421, EC 2.4.1.21). Catalysed by starch synthase: AUTU_38120.
3) Amylose <=> Starch (R02110, EC 2.4.1.18). Catalysed by 1,4-alpha-glucan branching enzyme: glgB (AUTU_02230).
4) Starch <=> Maltodextrin. Starch + n H2O <=> (n+1) Maltodextrin (R11261, EC 3.2.1.68). Catalysed by isoamylase: glgX-1 (AUTU_21650).
5) Maltodextrin <=> 1-alpha-D-[(1->4)-alpha-D-Glucosyl](n-1)-alpha-D-glucopyranoside. Reaction R01824. No gene is listed for this step.
6) 1-alpha-D-[(1->4)-alpha-D-Glucosyl](n-1)-alpha-D-glucopyranoside <=> alpha,alpha-Trehalose. Reaction R11256. No gene is listed for this step.

## Zeaxanthin biosynthesis, lycopene => beta-carotene => zeaxanthin (module M01045, partly present)
1) Lycopene <=> gamma-Carotene. Reaction R05341. No gene is listed for this step.
2) gamma-Carotene <=> beta-Carotene. Reaction R03824. No gene is listed for this step.
3) beta-Carotene <=> beta-Cryptoxanthin. beta-Carotene + 2 Reduced ferredoxin + H+ + Oxygen <=> beta-Cryptoxanthin + 2 Oxidized ferredoxin + H2O (R07558, EC 1.14.15.24). Catalysed by beta-carotene 3-hydroxylase: crtZ (AUTU_23730).
4) beta-Cryptoxanthin <=> Zeaxanthin. beta-Cryptoxanthin + 2 Reduced ferredoxin + H+ + Oxygen <=> Zeaxanthin + 2 Oxidized ferredoxin + H2O (R07559, EC 1.14.15.24). Catalysed by beta-carotene 3-hydroxylase: crtZ.

## Further reactions
3-Oxo-OPC8-CoA <=> OPC6-CoA. OPC6-CoA + Acetyl-CoA <=> CoA + 3-Oxo-OPC8-CoA (R07891, EC 2.3.1.16). Catalysed by acetyl-CoA acyltransferase: AUTU_02710.
3-Oxo-OPC6-CoA <=> OPC4-CoA. OPC4-CoA + Acetyl-CoA <=> CoA + 3-Oxo-OPC6-CoA (R07895, EC 2.3.1.16). Catalysed by acetyl-CoA acyltransferase: AUTU_02710.
3-Oxo-OPC4-CoA <=> (+)-7-Isojasmonic acid CoA. (+)-7-Isojasmonic acid CoA + Acetyl-CoA <=> CoA + 3-Oxo-OPC4-CoA (R07899, EC 2.3.1.16). Catalysed by acetyl-CoA acyltransferase: AUTU_02710.
15-cis-Phytoene <=> all-trans-Phytofluene. 15-cis-Phytoene + Acceptor <=> all-trans-Phytofluene + Reduced acceptor (R09692, EC 1.3.99.28, 1.3.99.29, 1.3.99.31). Catalysed by phytoene desaturase: crtI (AUTU_23760).
all-trans-Phytofluene <=> all-trans-zeta-Carotene. all-trans-Phytofluene + Acceptor <=> all-trans-zeta-Carotene + Reduced acceptor (R04787, EC 1.3.99.28, 1.3.99.29, 1.3.99.31). Catalysed by phytoene desaturase: crtI.
all-trans-zeta-Carotene <=> all-trans-Neurosporene. all-trans-zeta-Carotene + Reduced acceptor + Oxygen <=> all-trans-Neurosporene + 2 H2O + Acceptor (R04798, EC 1.3.99.26, 1.3.99.28, 1.3.99.31). Catalysed by phytoene desaturase: crtI.
all-trans-Neurosporene <=> Lycopene. all-trans-Neurosporene + Reduced acceptor + Oxygen <=> Lycopene + Acceptor + 2 H2O (R04800, EC 1.3.99.26, 1.3.99.31). Catalysed by phytoene desaturase: crtI.
Acetyl-CoA <=> Acetoacetyl-CoA. 2 Acetyl-CoA <=> CoA + Acetoacetyl-CoA (R00238, EC 2.3.1.16). Catalysed by acetyl-CoA acyltransferase: AUTU_02710.
Hydrogen peroxide <=> Oxygen. 2 Hydrogen peroxide <=> Oxygen + 2 H2O (R00009, EC 1.11.1.6). Catalysed by catalase: katB (AUTU_31570), AUTU_31590.
Glycine <=> L-Serine. 5,10-Methylenetetrahydrofolate + Glycine + H2O <=> Tetrahydrofolate + L-Serine (R00945, EC 2.1.2.1). Catalysed by glycine hydroxymethyltransferase: glyA (AUTU_01020).
Glycine <=> Ammonia. Glycine + Tetrahydrofolate + NAD+ <=> 5,10-Methylenetetrahydrofolate + Ammonia + CO2 + NADH + H+ (R01221, EC 1.4.1.27). Catalysed by glycine cleavage system P protein (glycine dehydrogenase): gcvP (AUTU_36300); dihydrolipoyl dehydrogenase: lpdA2 (AUTU_35720), lpdA1 (AUTU_38590); glycine cleavage system T protein (aminomethyltransferase): gcvT (AUTU_17610); glycine cleavage system H protein: gcvH (AUTU_02530).
2-Methoxy-6-all-trans-polyprenyl-1,4-benzoquinol <=> 5-Methoxy-2-methyl-3-(all-trans-polyprenyl)benzene-1,4-diol. S-Adenosyl-L-methionine + 2-Methoxy-6-all-trans-polyprenyl-1,4-benzoquinol <=> S-Adenosyl-L-homocysteine + 5-Methoxy-2-methyl-3-(all-trans-polyprenyl)benzene-1,4-diol (R09737, EC 2.1.1.201). Catalysed by demethylmenaquinone methyltransferase / 2-methoxy-6-polyprenyl-1,4-benzoquinol methylase: menG.
D-Fructose 6-phosphate <=> D-Mannose 6-phosphate. D-Mannose 6-phosphate <=> D-Fructose 6-phosphate (R00772, EC 5.3.1.8). Catalysed by mannose-6-phosphate isomerase: manA (AUTU_29300).
D-Mannose 6-phosphate <=> D-Mannose 1-phosphate (R01818, EC 5.4.2.8). Catalysed by phosphomannomutase: AUTU_01910.
D-Mannose 1-phosphate <=> GDP-mannose. GTP + D-Mannose 1-phosphate <=> Diphosphate + GDP-mannose (R00885, EC 2.7.7.13). Catalysed by mannose-1-phosphate guanylyltransferase: AUTU_34390.
